Path2Models BMID000000140532: Carotenoid biosynthesis
Organism: Beijerinckia indica subsp. indica (strain ATCC 9039 / DSM 1715 / NCIB 8712)
3 reactions and 2 genes.
The model assigns no subsystems; reactions are grouped by the KEGG pathway of their KEGG reaction, so a group may be only a fragment of its pathway. Arrows are two-way because the pipeline did not curate directions.

- 2 Geranylgeranyl diphosphate ⇌ diphosphate(3-) + (1R,2R,3R)-prephytoene diphosphate in the intracellular. Geranylgeranyl-diphosphate:geranylgeranyl-diphosphate geranylgeranyltransferase (EC 2.5.1.32, 2.5.1.99), encoded by Bind_1004 or Bind_3154. KEGG R02065.
- diphosphate(3-) + 15-cis-phytoene ⇌ (1R,2R,3R)-prephytoene diphosphate in the intracellular. prephytoene diphosphate:geranylgeranyl-diphosphate geranylgeranyltransferase (EC 2.5.1.32), encoded by Bind_1004 or Bind_3154. KEGG R04218.
- diphosphate(3-) + all-trans-phytoene ⇌ (1R,2R,3R)-prephytoene diphosphate in the intracellular. prephytoene diphosphate:geranylgeranyl-diphosphate geranylgeranyltransferase (EC 2.5.1.32, 2.5.1.99), encoded by Bind_1004 or Bind_3154. KEGG R07270.